One subsystem of Path2Models BMID000000142492, a genome-scale metabolic model of Mycobacterium smegmatis (strain ATCC 700084 / mc(2)155): 1 reaction and 4 genes.
The model assigns no subsystems; reactions are grouped by the KEGG pathway of their KEGG reaction, so a group may be only a fragment of its pathway. Arrows are two-way because the pipeline did not curate directions.

1. Acetyl-CoA:carbon-dioxide ligase (ADP-forming), EC 6.4.1.2
   H(+) + malonyl-CoA(5-) + ADP + phosphate <-> acetyl-CoA(4-) + ATP + bicarbonate  (intracellular)
   Genes: MSMEI_2117 or MSMEI_5492 or MSMEI_1762 or MSMEI_4599

Genes: MSMEI_2117, MSMEI_5492, MSMEI_1762, MSMEI_4599

Subsystem: Tetracycline biosynthesis